Porphyrin and chlorophyll metabolism in Paucilactobacillus hokkaidonensis JCM 18461
Subsystem of Lactobacillus hokkaidonensis JCM 18461 (Tjmoutinho/Lactobacillus), a genome-scale metabolic model of Paucilactobacillus hokkaidonensis JCM 18461. It holds 16 reactions and 3 genes.
The model file names no subsystems; reactions are grouped by the subsystem or pathway that their identifiers have in BiGG, VMH, KEGG or MetaCyc, so a group may be only a fragment of its pathway.

reaction | equation | compartment | EC | gene rule | PMID
rxn06937_c: L-Glutamate:tRNA(Glu) ligase (AMP-forming) | ATP + L-Glutamate + tRNA-Glu -> PPi + AMP + H+ + L-Glutamyl-tRNA-Glu | cytosol | 6.1.1.17, 6.1.1.24 | 1291742_._4_._peg_._417 or 1291742_._4_._peg_._418 | -
rxn00224_c: protoheme ferro-lyase (protoporphyrin-forming) | Heme + 2 H+ -> Protoporphyrin + Fe2+ | cytosol | 4.99.1.1 | - | -
rxn02304_c: Protoporphyrinogen-IX:oxygen oxidoreductase | 6 H2O + 2 Protoporphyrin -> 3 O2 + 2 ProtoporphyrinogenIX | cytosol | 1.3.3.4 | - | -
rxn02303_c: Coproporphyrinogen:oxygen oxidoreductase(decarboxylating) | 2 H2O + 2 CO2 + ProtoporphyrinogenIX -> O2 + 2 H+ + CoproporphyrinogenIII | cytosol | 1.3.3.3 | - | -
rxn02288_c: Uroporphyrinogen-III carboxy-lyase | 4 CO2 + CoproporphyrinogenIII -> 4 H+ + UroporphyrinogenIII | cytosol | 4.1.1.37 | - | -
rxn02287_c: S-Adenosyl-L-methionine:uroporphyrin-III C-methyltransferase | 2 S-Adenosyl-L-methionine + UroporphyrinogenIII -> 2 S-Adenosyl-homocysteine + H+ + Precorrin 2 | cytosol | 2.1.1.107 | - | -
rxn02774_c: S-Adenosyl-L-methionine:uroporphyrin-III C-methyltransferase | NAD + Precorrin 2 -> NADH + 2 H+ + Sirohydrochlorin | cytosol | 1.3.1.76 | - | -
rxn02056_c: S-Adenosyl-L-methionine:uroporphyrin-III C-methyltransferase | Sirohydrochlorin + Fe2+ -> 2 H+ + Siroheme | cytosol | 4.99.1.4 | - | -
rxn05029_c: ATP:cobinamide Cobeta-adenosyltransferase | ATP + H+ + Cobinamide -> Triphosphate + Adenosyl cobinamide | cytosol | 2.5.1.17 | - | -
rxn03536_c: Adenosyl cobinamide kinase | ATP + Adenosyl cobinamide <-> ADP + H+ + Adenosyl cobinamide phosphate | cytosol | 2.7.1.156 | 1291742_._4_._peg_._374 | -
rxn04413_c: rxn04413 | GTP + Adenosyl cobinamide <-> GDP + H+ + Adenosyl cobinamide phosphate | cytosol | 2.7.1.156 | 1291742_._4_._peg_._374 | -
rxn03537_c: Adenosyl cobinamide phosphate guanyltransferase | GTP + Adenosyl cobinamide phosphate -> PPi + H+ + Adenosylcobinamide-GDP | cytosol | 2.7.7.62 | - | -
rxn03538_c: Adenosylcobalamin 5'-phosphate synthase | alpha-Ribazole + Adenosylcobinamide-GDP -> H+ + GMP + Calomide | cytosol | 2.7.8.26 | - | -
rxn00056_c: Fe(II):oxygen oxidoreductase | 2 H2O + 4 fe3 -> O2 + 4 H+ + 4 Fe2+ | cytosol | 1.16.3.1 | - | -
rxn02897_c: Nicotinate-nucleotide:dimethylbenzimidazole phospho-D-ribosyltransferase | Nicotinate ribonucleotide + Dimethylbenzimidazole -> H+ + Niacin + alpha-Ribazole 5'-phosphate | cytosol | 2.4.2.21 | - | -
rxn03150_c: alpha-ribazole 5-phosphate phosphatase | H2O + alpha-Ribazole 5'-phosphate -> Phosphate + alpha-Ribazole | cytosol | 3.1.3.73 | - | -

Genes: 1291742_._4_._peg_._417, 1291742_._4_._peg_._418, 1291742_._4_._peg_._374